AGORA2 Escherichia coli FRIK1996: Tryptophan metabolism
Organism: Escherichia coli FRIK1996
18 reactions and 25 genes.

- 5-hydroxy-L-tryptophan + proton => Carbon dioxide + Serotonin in the cytosol. 5-Hydroxy-L-Tryptophan Decarboxy-Lyase (EC 4.1.1.28), encoded by ECFRIK1996_RS02070 or WP_001005582.1.
- 5-hydroxykynurenine + proton => 5-Hydroxykynurenamine + Carbon dioxide in the cytosol. 5-Hydroxykynurenamine Decarboxy-Lyase (EC 4.1.1.28), encoded by ECFRIK1996_RS02070 or WP_001005582.1.
- 2 Acetyl-CoA <=> Acetoacetyl-CoA + Coenzyme A in the cytosol. Acetyl Coenzyme A C-Acetyltransferase (EC 2.3.1.9), encoded by (ECFRIK1996_RS10015 or ECFRIK1996_RS02625) or (ECFRIK1996_RS02625 or ECFRIK1996_RS10015 or ECFRIK1996_RS07735 or WP_000656027.1).
- chorismate + L-glutamine => anthranilate + L-glutamate + proton + Pyruvate in the cytosol. anthranilate synthase (EC 4.1.3.27), encoded by 1005475.3.1923_2_5.peg or 1005475.3.1924_1.peg.
- anthranilate + 5-Phospho-alpha-D-ribose 1-diphosphate => Diphosphate + N-(5-Phospho-D-ribosyl)anthranilate in the cytosol. anthranilate phosphoribosyltransferase (EC 2.4.2.18), encoded by 1005475.3.1923_2_5.peg.
- N-(5-Phospho-D-ribosyl)anthranilate <=> 1-(2-Carboxyphenylamino)-1-deoxy-D-ribulose 5-phosphate in the cytosol. phosphoribosylanthranilate isomerase (EC 5.3.1.24), encoded by 1005475.3.1922_9_6.peg.
- 1-(2-Carboxyphenylamino)-1-deoxy-D-ribulose 5-phosphate + proton => C-(3-Indolyl)-glycerol 3-phosphate + Carbon dioxide + Water in the cytosol. indole-3-glycerol-phosphate synthase (EC 4.1.1.48), encoded by 1005475.3.1922_9_6.peg.
- C-(3-Indolyl)-glycerol 3-phosphate + L-serine => Glyceraldehyde 3-phosphate + Water + L-tryptophan in the cytosol. tryptophan synthase (indoleglycerol phosphate) (EC 4.2.1.20), encoded by 1005475.3.1920_10.peg or 1005475.3.1921_11.peg.
- C-(3-Indolyl)-glycerol 3-phosphate <=> Glyceraldehyde 3-phosphate + Indole in the cytosol. (1S,2R)-1-C-(indol-3-yl)glycerol 3-phosphate (EC 4.2.1.20), encoded by (ECFRIK1996_RS16060 and ECFRIK1996_RS16055) or ECFRIK1996_RS22250.
- Indole + L-serine => Water + L-tryptophan in the cytosol. tryptophan synthase (indole) (EC 4.2.1.122, 4.2.1.20), encoded by (ECFRIK1996_RS16060 and ECFRIK1996_RS16055) or ECFRIK1996_RS22250.
- proton + L-tryptophan => Carbon dioxide + Tryptamine in the cytosol. L-Tryptophan Decarboxy-Lyase (EC 4.1.1.28), encoded by WP_001005582.1 or ECFRIK1996_RS02070.
- O2 + L-tryptophan => Carbon dioxide + Water + Indole-3-acetamide in the cytosol. Tryptophan 2-monooxygenase (EC 1.13.12.3), no gene assigned.
- Water + L-tryptophan => Indole + Ammonium + Pyruvate in the cytosol. Tryptophanase (L-tryptophan) irreversible, no gene assigned.
- chorismate + Ammonium => anthranilate + Water + proton + Pyruvate in the cytosol. anthranilate synthase 2 (EC 4.1.3.27), encoded by (ECFRIK1996_RS16045 and ECFRIK1996_RS16040) or (WP_000052201.1 or ECFRIK1996_RS22435).
- 5-(beta-Formylethyl)-4,6-dihydroxypicolinate + Water + Nicotinamide adenine dinucleotide phosphate <=> 5-(beta-Carboxyethyl)-4,6-dihydroxypicolinate + 2 proton + Nicotinamide adenine dinucleotide phosphate - reduced in the cytosol. 5-(2-Formylethyl)-4,6-dihydroxypicolinate: NADP+ Oxidoreductase, encoded by WP_000799956.1 or ECFRIK1996_RS04990.
- 5-(beta-Formylethyl)-4,6-dihydroxypicolinate + Water + Nicotinamide adenine dinucleotide <=> 5-(beta-Carboxyethyl)-4,6-dihydroxypicolinate + 2 proton + Nicotinamide adenine dinucleotide - reduced in the cytosol. 5-(2-Formylethyl)-4,6-dihydroxypicolinate: NAD+ Oxidoreductase, encoded by WP_000799956.1 or ECFRIK1996_RS04990.
- 2 3-hydroxyanthranilate + 4 O2 => Cinnavalininate + 2 Hydrogen peroxide + 4 proton + 2 superoxide in the cytosol. Catalase (EC 1.11.1.6), encoded by WP_000488340.1 or ECFRIK1996_RS17715 or ECFRIK1996_RS13780 or ECFRIK1996_RS02135.
- cis,cis-2-amino-3-(3-oxoprop-1-enyl)but-2-enedioate + proton => 2-aminomuconate 6-semialdehyde(1-) + Carbon dioxide in the cytosol. Picolinic Acid Decarboxylase (EC 4.1.1.45), encoded by WP_001301499.1.

Genes: ECFRIK1996_RS02070, WP_001005582.1, ECFRIK1996_RS10015, ECFRIK1996_RS02625, ECFRIK1996_RS07735, WP_000656027.1, 1005475.3.1923_2_5.peg, 1005475.3.1924_1.peg, ECFRIK1996_RS16045, ECFRIK1996_RS16040, WP_000052201.1, ECFRIK1996_RS22435, WP_000799956.1, ECFRIK1996_RS04990, WP_000488340.1, ECFRIK1996_RS17715, ECFRIK1996_RS13780, ECFRIK1996_RS02135, 1005475.3.1922_9_6.peg, WP_001301499.1, 1005475.3.1920_10.peg, 1005475.3.1921_11.peg, ECFRIK1996_RS16060, ECFRIK1996_RS16055, ECFRIK1996_RS22250